Path2Models BMID000000142645: Pentose phosphate pathway
Organism: Xanthomonas campestris pv. raphani 756C
27 reactions and 27 genes.
The model assigns no subsystems; reactions are grouped by the KEGG pathway of their KEGG reaction, so a group may be only a fragment of its pathway. Arrows are two-way because the pipeline did not curate directions.

reaction | equation | compartment | EC | gene rule | PMID
D-fructose-1,6-bisphosphate D-glyceraldehyde-3-phosphate-lyase (glycerone-phosphate-forming) | D-fructofuranose 1,6-bisphosphate(4-) <-> D-glyceraldehyde 3-phosphate + glycerone phosphate | intracellular | 4.1.2.13 | XCR_3526 | -
2-dehydro-3-deoxy-D-gluconate-6-phosphate D-glyceraldehyde-3-phosphate-lyase | pyruvate + D-glyceraldehyde 3-phosphate <-> 2-dehydro-3-deoxy-6-phosphonato-D-gluconate(3-) | intracellular | 4.1.2.-, 4.1.2.14 | XCR_2408 | -
ATP:2-dehydro-3-deoxy-D-gluconate 6-phosphotransferase | H(+) + 2-dehydro-3-deoxy-6-phosphonato-D-gluconate(3-) + ADP <-> ATP + 2-dehydro-3-deoxy-D-gluconate | intracellular | 2.7.1.45 | XCR_0138 | -
6-Phospho-D-gluconate hydro-lyase(2-dehydro-3-deoxy-6-phospho-D-gluconate-forming) | H2O + 2-dehydro-3-deoxy-6-phosphonato-D-gluconate(3-) <-> 6-phosphonatooxy-D-gluconate | intracellular | 4.2.1.12 | XCR_2407 | -
6-phospho-D-gluconate:NADP+ 2-oxidoreductase (decarboxylating) | CO(2) + D-ribulose 5-phosphate(2-) + NADPH <-> 6-phosphonatooxy-D-gluconate + NADP(+) | intracellular | 1.1.1.-, 1.1.1.44 | XCR_3779 | -
6-Phospho-D-glucono-1,5-lactone lactonohydrolase | H2O + 6-O-phosphono-D-glucono-1,5-lactone <-> H(+) + 6-phosphonatooxy-D-gluconate | intracellular | 3.1.1.31 | XCR_2405 | -
ATP:D-Gluconate 6-phosphotransferase | H(+) + 6-phosphonatooxy-D-gluconate + ADP <-> ATP + D-gluconate | intracellular | 2.7.1.12 | XCR_0169 | -
D-Glucono-1,5-lactone lactonohydrolase | H2O + D-glucono-1,5-lactone <-> H(+) + D-gluconate | intracellular | 3.1.1.17 | XCR_3966 or XCR_4434 | -
D-gluconate:NADP+ 2-oxidoreductase | H(+) + 2-dehydro-D-gluconate + NADPH <-> D-gluconate + NADP(+) | intracellular | 1.1.1.215 | XCR_2884 | -
D-Gluconate:(acceptor) 2-oxidoreductase | H(+) + D-gluconate + FAD <-> H(+) + FADH2 + 2-dehydro-D-gluconate | intracellular | 1.1.99.3 | XCR_2884 | -
D-glucose-6-phosphate:NADP+ 1-oxidoreductase | H(+) + 6-O-phosphono-D-glucono-1,5-lactone + NADPH <-> NADP(+) + beta-D-glucose 6-phosphate(2-) | intracellular | 1.1.1.49 | XCR_0271 or XCR_2403 | -
alpha-D-Glucose 6-phosphate ketol-isomerase | alpha-D-glucose 6-phosphate(2-) <-> beta-D-glucose 6-phosphate(2-) | intracellular | 5.1.3.15, 5.3.1.9 | XCR_2013 or XCR_4493 | -
Sedoheptulose-7-phosphate:D-glyceraldehyde-3-phosphate glycolaldehyde transferase | sedoheptulose 7-phosphate(2-) + D-glyceraldehyde 3-phosphate <-> D-xylulose 5-phosphate(2-) + D-ribose 5-phosphate | intracellular | 2.2.1.1 | XCR_3558 | -
ATP:D-ribose-5-phosphate diphosphotransferase | H(+) + AMP + 5-phosphoribosyl diphosphate <-> ATP + D-ribose 5-phosphate | intracellular | 2.7.6.1 | XCR_1064 | -
ATP:D-ribose 5-phosphotransferase | H(+) + ADP + D-ribose 5-phosphate <-> ATP + beta-D-ribose | intracellular | 2.7.1.15 | XCR_0942 | -
D-ribose-5-phosphate aldose-ketose-isomerase | D-ribulose 5-phosphate(2-) <-> D-ribose 5-phosphate | intracellular | 5.3.1.20, 5.3.1.6 | XCR_3606 or XCR_4386 | -
D-Ribose 1,5-phosphomutase | alpha-D-ribose 1-phosphate(2-) <-> D-ribose 5-phosphate | intracellular | 5.4.2.2, 5.4.2.7 | XCR_0432 or XCR_0775 | -
D-Ribulose-5-phosphate 3-epimerase | D-xylulose 5-phosphate(2-) <-> D-ribulose 5-phosphate(2-) | intracellular | 5.1.3.1 | XCR_4051 | -
D-Fructose 6-phosphate:D-glyceraldehyde-3-phosphate glycolaldehyde transferase | D-xylulose 5-phosphate(2-) + D-erythrose 4-phosphate(2-) <-> D-glyceraldehyde 3-phosphate + beta-D-fructofuranose 6-phosphate(2-) | intracellular | 2.2.1.1 | XCR_3558 | -
sedoheptulose-7-phosphate:D-glyceraldehyde-3-phosphate glyceronetransferase | D-erythrose 4-phosphate(2-) + beta-D-fructofuranose 6-phosphate(2-) <-> sedoheptulose 7-phosphate(2-) + D-glyceraldehyde 3-phosphate | intracellular | 2.2.1.2 | XCR_1015 | -
ATP:D-fructose-6-phosphate 1-phosphotransferase | H(+) + D-fructofuranose 1,6-bisphosphate(4-) + ADP <-> ATP + beta-D-fructofuranose 6-phosphate(2-) | intracellular | 2.7.1.11 | XCR_3636 or XCR_0110 | -
D-Fructose-1,6-bisphosphate 1-phosphohydrolase | H2O + D-fructofuranose 1,6-bisphosphate(4-) <-> beta-D-fructofuranose 6-phosphate(2-) + phosphate | intracellular | 3.1.3.11 | XCR_0110 or XCR_3636 | -
alpha-D-Glucose 6-phosphate ketol-isomerase | beta-D-fructofuranose 6-phosphate(2-) <-> alpha-D-glucose 6-phosphate(2-) | intracellular | 5.3.1.9 | XCR_2013 | -
ADP:D-fructose-6-phosphate 1-phosphotransferase | H(+) + AMP + D-fructofuranose 1,6-bisphosphate(4-) <-> ADP + beta-D-fructofuranose 6-phosphate(2-) | intracellular | 2.7.1.146 | XCR_0110 or XCR_3636 | -
R02750 | H(+) + 2-deoxy-D-ribofuranose 5-phosphate(2-) + ADP <-> ATP + Deoxyribose | intracellular | 2.7.1.15 | XCR_0942 | -
D-glucose:ubiquinone oxidoreductase | D-glucono-1,5-lactone + Ubiquinol <-> D-glucopyranose + Ubiquinone | intracellular | 1.1.5.2 | XCR_1854 or XCR_3424 | -
D-glucose:acceptor 1-oxidoreductase | AH2 + D-glucono-1,5-lactone <-> D-glucopyranose + an oxidized electron acceptor | intracellular | 1.1.99.10, 1.1.99.35 | XCR_1854 or XCR_3424 | -